One subsystem of Path2Models BMID000000142110, a genome-scale metabolic model of Aggregatibacter actinomycetemcomitans D7S-1: 3 reactions and 2 genes.
The model assigns no subsystems; reactions are grouped by the KEGG pathway of their KEGG reaction, so a group may be only a fragment of its pathway. Arrows are two-way because the pipeline did not curate directions.

- 3-methyl-2-oxobutanoate + L-glutamate ⇌ L-valine zwitterion + 2-oxoglutarate in the intracellular. L-Valine:2-oxoglutarate aminotransferase (EC 2.6.1.42, 2.6.1.6), encoded by D7S_00229 or D7S_01918.
- 2-oxoglutarate + L-isoleucine zwitterion ⇌ (S)-3-methyl-2-oxovalerate + L-glutamate in the intracellular. L-Isoleucine:2-oxoglutarate aminotransferase (EC 2.6.1.42, 2.6.1.67), encoded by D7S_00229.
- 4-methyl-2-oxopentanoate + L-glutamate ⇌ L-leucine zwitterion + 2-oxoglutarate in the intracellular. L-Leucine:2-oxoglutarate aminotransferase (EC 2.6.1.42, 2.6.1.6, 2.6.1.67), encoded by D7S_00229.

Subsystem: Glucosinolate biosynthesis